Cell wall biosynthesis in Staphylococcus epidermidis NIH05001
Subsystem of AGORA2 Staphylococcus epidermidis NIH05001, a genome-scale metabolic model of Staphylococcus epidermidis NIH05001, version 2.01. It holds 82 reactions and 48 genes.

1. R07384
   CMP + 2 H+ + Plasmenylethanolamine ⇌ 1-Alkenyl-2-acylglycerol + CDP-ethanolamine(1-)  (cytosol)
   Genes: HMPREF9973_RS06245 or WP_002446226.1

2. CDP-glycerol polyglycerophosphate glycerophosphotransferase
   N-Acetyl-beta-D-mannosaminyl-1,4-N-acetyl-D- glucosaminyldiphosphoundecaprenol + 45 CDPglycerol ⇌ 45 CMP + 45 H+ + Prenol-45n teichoic acid  (cytosol)
   Genes: (HMPREF9973_RS0112905 or HMPREF9973_RS0112910) and HMPREF9973_RS06590

3. D-alanine-polyphosphoribitol ligase
   45 D-alanine + 45 ATP + Prenol-45n teichoic acid → 45 AMP + 45 H2O + 45 Diphosphate + Prenol-45n teichoic acid-alanine substituted  (cytosol)
   Genes: HMPREF9973_RS08885 and HMPREF9973_RS08900 and (dltC or HMPREF9973_RS08895) and HMPREF9973_RS08890

4. Teichoic acid D-alanine substituted export
   Peptidoglycan polymer (n-1 subunits) + Prenol-45n teichoic acid-alanine substituted ⇌ glycerol teichoic acid (n=45), linked, D-ala substituted + Undecaprenyl phosphate  (cytosol)
   Genes: (HMPREF9973_RS05565 or HMPREF9973_RS06600) and (HMPREF9973_RS06595 or HMPREF9973_RS05570 or HMPREF9973_RS02930)

5. UDP-N-acetylglucosamine:undecaprenylphosphate N-acetylglucosamine -1-phosphate transferase, EC 2.7.8.33
   UDP-N-acetyl-alpha-D-glucosamine(2-) + Undecaprenyl phosphate → UMP + Undecaprenyl diphospho N-acetyl-glucosamine  (cytosol)
   Genes: HMPREF9973_RS09025

6. Minor teichoic acid synthesis (n=30)
   H2O + 30 UDP-N-acetyl-D-galactosamine(2-) + 30 UDPglucose ⇌ minor teichoic acid (acetylgalactosamine glucose phosphate, n=30) + 30 UDP + 30 UMP  (cytosol)
   Genes: HMPREF9973_RS00930

7. phospho-N-acetylmuramoyl-pentapeptide-transferase (gamma-glutamate), EC 2.7.8.13
   UDP-N-acetylmuramoyl-L-alanyl-gamma-D-glutamyl-L-lysyl-D-alanyl-D-alanine + Undecaprenyl phosphate → Undecaprenyl-diphospho-N-acetylmuramoyl-L-alanyl-gamma-D-glutamyl-L-lysyl-D-alanyl-D-alanine + UMP  (cytosol)
   Genes: WP_002446226.1 or HMPREF9973_RS06245

8. UDP-N-acetylglucosamine-N-acetylmuramyl-(pentapeptide)pyrophosphoryl-undecaprenol N-acetylglucosamine transferase, EC 2.4.1.227
   Undecaprenyl-diphospho-N-acetylmuramoyl-L-alanyl-gamma-D-glutamyl-L-lysyl-D-alanyl-D-alanine + UDP-N-acetyl-alpha-D-glucosamine(2-) → H+ + Undecaprenyl-diphospho-N-acetylmuramoyl-(N-acetylglucosamine)-L-alanyl-gamma-D-glutamyl-L-lysyl-D-alanyl-D-alanine + UDP  (cytosol)
   Genes: WP_002467698.1 or HMPREF9973_RS02565

9. glutamine synthetase (uaaGgla), EC 6.3.1.2
   ATP + Ammonium + Undecaprenyl-diphospho-N-acetylmuramoyl-(N-acetylglucosamine)-L-alanyl-gamma-D-glutamyl-L-lysyl-D-alanyl-D-alanine → ADP + H+ + phosphate + Undecaprenyl-diphospho-N-acetylmuramoyl-(N-acetylglucosamine)-L-alanyl-D-isoglutaminyl-L-lysyl-D-alanyl-D-alanine  (cytosol)
   Genes: HMPREF9973_RS11680

10. phospho-N-acetylmuramoyl-pentapeptide-transferase (meso-2,6-diaminopimelate), EC 2.7.8.13
   Undecaprenyl phosphate + UDP-N-acetylmuramoyl-L-alanyl-D-glutamyl-meso-2,6-diaminopimeloyl-D-alanyl-D-alanine → Undecaprenyl-diphospho-N-acetylmuramoyl-L-alanyl-D-glutamyl-meso-2,6-diaminopimeloyl-D-alanyl-D-alanine + UMP  (cytosol)
   Genes: HMPREF9973_RS06245 or WP_002446226.1

11. UDP-N-acetylglucosamine-N-acetylmuramyl-(pentapeptide)pyrophosphoryl-undecaprenol N-acetylglucosamine transferase, EC 2.4.1.227
   UDP-N-acetyl-alpha-D-glucosamine(2-) + Undecaprenyl-diphospho-N-acetylmuramoyl-L-alanyl-D-glutamyl-meso-2,6-diaminopimeloyl-D-alanyl-D-alanine → H+ + Undecaprenyl-diphospho-N-acetylmuramoyl-(N-acetylglucosamine)-L-ala-D-glu-meso-2,6-diaminopimeloyl-D-ala-D-ala + UDP  (cytosol)
   Genes: HMPREF9973_RS02565 or WP_002467698.1

12. glutamine synthetase (uaagmda), EC 6.3.1.2
   ATP + Ammonium + Undecaprenyl-diphospho-N-acetylmuramoyl-(N-acetylglucosamine)-L-ala-D-glu-meso-2,6-diaminopimeloyl-D-ala-D-ala → ADP + H+ + phosphate + Undecaprenyl-diphospho-N-acetylmuramoyl-(N-acetylglucosamine)-L-alanyl-D-glutaminyl-meso-2,6-diaminopimeloyl-D-alanyl-D-alanine  (cytosol)
   Genes: HMPREF9973_RS11680

13. Peptidoglycan subunit synthesis
   Peptidoglycan polymer (n-1 subunits) + H+ + Undecaprenyl-diphospho-N-acetylmuramoyl-(N-acetylglucosamine)-L-ala-D-glu-meso-2,6-diaminopimeloyl-D-ala-D-ala → Peptidoglycan polymer (n subunits) + CO2 + Undecaprenyl diphosphate  (cytosol)
   Genes: HMPREF9973_RS03100 or HMPREF9973_RS08175

14. undecaprenyl-diphosphatase, EC 3.6.1.27
   H2O + Undecaprenyl diphosphate → H+ + phosphate + Undecaprenyl phosphate  (cytosol)
   Genes: EQW00_RS10365 or HMPREF9973_RS08775

15. Teichoic acid glucose substituted export
   Peptidoglycan polymer (n-1 subunits) + Prenol-45n teichoic acid-glucose substituted ⇌ glycerol teichoic acid (n=45), linked, glucose substituted + Undecaprenyl phosphate  (cytosol)
   Genes: (HMPREF9973_RS02930 or HMPREF9973_RS05570 or HMPREF9973_RS06595) and (HMPREF9973_RS05565 or HMPREF9973_RS06600)

16. Teichoic acid unsubstituted export
   Peptidoglycan polymer (n-1 subunits) + Prenol-45n teichoic acid ⇌ glycerol teichoic acid (n=45), linked, unsubstituted + Undecaprenyl phosphate  (cytosol)
   Genes: (HMPREF9973_RS02930 or HMPREF9973_RS05570 or HMPREF9973_RS06595) and (HMPREF9973_RS06600 or HMPREF9973_RS05565)

17. Polyglycerol-phosphate alpha-glucosyltransferase
   Prenol-45n teichoic acid + 45 UDPglucose ⇌ 45 H+ + Prenol-45n teichoic acid-glucose substituted + 45 UDP  (cytosol)
   Genes: HMPREF9973_RS02840 or HMPREF9973_RS04520 or HMPREF9973_RS05295 or HMPREF9973_RS01860

18. Ethanolamine ammonia-lyase, EC 4.3.1.7
   Ethanolamine → Acetaldehyde + Ammonium  (cytosol)
   Genes: WP_002440416.1 or HMPREF9973_RS12265

19. glucosamine-1-phosphate N-acetyltransferase, EC 2.3.1.157
   Acetyl-CoA + D-Glucosamine 1-phosphate → N-Acetyl-D-glucosamine 1-phosphate + CoA + H+  (cytosol)
   Genes: 979221.3.2234_5_4.peg

20. glutamine synthetase (uaaAgld), EC 6.3.1.2
   ATP + Ammonium + Undecaprenyl-diphospho-N-acetylmuramoyl-(N-acetylglucosamine)-L-alanyl-D-glutamyl-L-lysyl-D-alanyl-D-alanine → ADP + H+ + phosphate + Undecaprenyl-diphospho-N-acetylmuramoyl-(N-acetylglucosamine)-L-alanyl-D-glutaminyl-L-lysyl-D-alanyl-D-alanine  (cytosol)
   Genes: HMPREF9973_RS11680

21. Hexadecanoyl(palmitoyl)-glycerol-3-phosphate O-acyltransferase
   Glycerol 3-phosphate + fa6coa,Iso-C16:0 CoA Isohexadecanoyl-CoA ⇌ 1-hexadecanoyl-sn-glycerol 3-phosphate + CoA  (cytosol)
   Genes: plsY or (HMPREF9973_RS11025 and HMPREF9973_RS11295)

22. isoheptadecanoyl-UDP-glucosyltransferase (monoglucosyl)
   1,2-Diisoheptadecanoyl-sn-glycerol + UDPglucose ⇌ H+ + Monoglucosyl-1,2 diisoheptadecanoylglycerol + UDP  (cytosol)
   Genes: HMPREF9973_RS04005

23. isoheptadecanoyl-UDP-glucosyltransferase (diglucosyl)
   Monoglucosyl-1,2 diisoheptadecanoylglycerol + UDPglucose ⇌ Diglucosyl-1,2 diisoheptadecanoylglycerol + H+ + UDP  (cytosol)
   Genes: HMPREF9973_RS04005

24. isoheptadecanoyl-lipoteichoic acid synthesis (n=24), linked, unsubstituted, EC 2.7.8.12
   24 CDPglycerol + Diglucosyl-1,2 diisoheptadecanoylglycerol ⇌ 24 CMP + 24 H+ + Isoheptadecanoyllipoteichoic acid (n=24), linked, unsubstituted  (cytosol)
   Genes: HMPREF9973_RS0112905 or HMPREF9973_RS0112910

25. Isoheptadecanoyl-lipoteichoic acid synthesis n=24 linked glucose substituted
   Isoheptadecanoyllipoteichoic acid (n=24), linked, unsubstituted + 24 UDPglucose ⇌ 24 H+ + Isoheptadecanoyllipoteichoic acid (n=24), linked, glucose substituted + 24 UDP  (cytosol)
   Genes: HMPREF9973_RS05295 or HMPREF9973_RS01860 or HMPREF9973_RS02840 or HMPREF9973_RS04520

26. Isoheptadecanoyl-lipoteichoic acid synthesis n=24 unlinked D-alanine substituted
   24 D-alanine + 24 ATP + Isoheptadecanoyllipoteichoic acid (n=24), linked, unsubstituted → 24 AMP + 24 H2O + Isoheptadecanoyllipoteichoic acid (n=24), linked, D-alanine substituted + 24 Diphosphate  (cytosol)
   Genes: HMPREF9973_RS08900

27. isoheptadecanoyl-lipoteichoic acid synthesis (n=24), linked, N-acetylglucosamine substituted, EC 2.7.8.-
   Isoheptadecanoyllipoteichoic acid (n=24), linked, unsubstituted + 24 UDP-N-acetyl-alpha-D-glucosamine(2-) ⇌ 24 H+ + Isoheptadecanoyllipoteichoic acid (n=24), linked, N-acetyl-D-glucosamine + 24 UDP  (cytosol)
   Genes: HMPREF9973_RS09025

28. isopentadecanoyl-UDP-glucosyltransferase (monoglucosyl)
   1,2-Diisopentadecanoyl-sn-glycerol + UDPglucose ⇌ H+ + Monoglucosyl-1,2 diisopentadecanoylglycerol + UDP  (cytosol)
   Genes: HMPREF9973_RS04005

29. isopentadecanoyl-UDP-glucosyltransferase (diglucosyl)
   Monoglucosyl-1,2 diisopentadecanoylglycerol + UDPglucose ⇌ Diglucosyl-1,2 diisopentadecanoylglycerol + H+ + UDP  (cytosol)
   Genes: HMPREF9973_RS04005

30. isopentadecanoyl-lipoteichoic acid synthesis (n=24), linked, unsubstituted, EC 2.7.8.12
   24 CDPglycerol + Diglucosyl-1,2 diisopentadecanoylglycerol ⇌ 24 CMP + 24 H+ + Isopentadecanoyllipoteichoic acid (n=24), linked, unsubstituted  (cytosol)
   Genes: HMPREF9973_RS0112910 or HMPREF9973_RS0112905

31. Isopentadecanoyl-lipoteichoic acid synthesis n=24 linked glucose substituted
   Isopentadecanoyllipoteichoic acid (n=24), linked, unsubstituted + 24 UDPglucose ⇌ 24 H+ + Isopentadecanoyllipoteichoic acid (n=24), linked, glucose substituted + 24 UDP  (cytosol)
   Genes: HMPREF9973_RS04520 or HMPREF9973_RS02840 or HMPREF9973_RS01860 or HMPREF9973_RS05295

32. Isopentadecanoyl-lipoteichoic acid synthesis n=24 unlinked D-alanine substituted
   24 D-alanine + 24 ATP + Isopentadecanoyllipoteichoic acid (n=24), linked, unsubstituted → 24 AMP + 24 H2O + Isopentadecanoyllipoteichoic acid (n=24), linked, D-alanine substituted + 24 Diphosphate  (cytosol)
   Genes: HMPREF9973_RS08900

33. isopentadecanoyl-lipoteichoic acid synthesis (n=24), linked, N-acetylglucosamine substituted, EC 2.7.8.-
   Isopentadecanoyllipoteichoic acid (n=24), linked, unsubstituted + 24 UDP-N-acetyl-alpha-D-glucosamine(2-) ⇌ 24 H+ + Isopentadecanoyllipoteichoic acid (n=24), linked, N-acetyl-D-glucosamine + 24 UDP  (cytosol)
   Genes: HMPREF9973_RS09025

34. isotetradecanoyl-UDP-glucosyltransferase (monoglucosyl)
   1,2-Diisotetradecanoyl-sn-glycerol + UDPglucose ⇌ H+ + Monoglucosyl-1,2 diisotetradecanoylglycerol + UDP  (cytosol)
   Genes: HMPREF9973_RS04005

35. isotetradecanoyl-UDP-glucosyltransferase (diglucosyl)
   Monoglucosyl-1,2 diisotetradecanoylglycerol + UDPglucose ⇌ Diglucosyl-1,2 diisotetradecanoylglycerol + H+ + UDP  (cytosol)
   Genes: HMPREF9973_RS04005

36. isotetradecanoyl-lipoteichoic acid synthesis (n=24), linked, unsubstituted, EC 2.7.8.12
   24 CDPglycerol + Diglucosyl-1,2 diisotetradecanoylglycerol ⇌ 24 CMP + 24 H+ + Isotetradecanoyllipoteichoic acid (n=24), linked, unsubstituted  (cytosol)
   Genes: HMPREF9973_RS0112905 or HMPREF9973_RS0112910

37. Isotetradecanoyl-lipoteichoic acid synthesis n=24 linked glucose substituted
   Isotetradecanoyllipoteichoic acid (n=24), linked, unsubstituted + 24 UDPglucose ⇌ 24 H+ + Isotetradecanoyllipoteichoic acid (n=24), linked, glucose substituted + 24 UDP  (cytosol)
   Genes: HMPREF9973_RS02840 or HMPREF9973_RS04520 or HMPREF9973_RS05295 or HMPREF9973_RS01860

38. Isotetradecanoyl-lipoteichoic acid synthesis n=24 unlinked D-alanine substituted
   24 D-alanine + 24 ATP + Isotetradecanoyllipoteichoic acid (n=24), linked, unsubstituted → 24 AMP + 24 H2O + Isotetradecanoyllipoteichoic acid (n=24), linked, D-alanine substituted + 24 Diphosphate  (cytosol)
   Genes: HMPREF9973_RS08900

39. isotetradecanoyl-lipoteichoic acid synthesis (n=24), linked, N-acetylglucosamine substituted, EC 2.7.8.-
   Isotetradecanoyllipoteichoic acid (n=24), linked, unsubstituted + 24 UDP-N-acetyl-alpha-D-glucosamine(2-) ⇌ 24 H+ + Isotetradecanoyllipoteichoic acid (n=24), linked, N-acetyl-D-glucosamine + 24 UDP  (cytosol)
   Genes: HMPREF9973_RS09025

40. isohexadecanoyl-UDP-glucosyltransferase (monoglucosyl)
   1,2-Diisohexadecanoyl-sn-glycerol + UDPglucose ⇌ H+ + Monoglucosyl-1,2 diisohexadecanoylglycerol + UDP  (cytosol)
   Genes: HMPREF9973_RS04005

41. isohexadecanoyl-UDP-glucosyltransferase (diglucosyl)
   Monoglucosyl-1,2 diisohexadecanoylglycerol + UDPglucose ⇌ Diglucosyl-1,2 diisohexadecanoylglycerol + H+ + UDP  (cytosol)
   Genes: HMPREF9973_RS04005

42. isohexadecanoyl-lipoteichoic acid synthesis (n=24), linked, unsubstituted, EC 2.7.8.12
   24 CDPglycerol + Diglucosyl-1,2 diisohexadecanoylglycerol ⇌ 24 CMP + 24 H+ + Isohexadecanoyllipoteichoic acid (n=24), linked, unsubstituted  (cytosol)
   Genes: HMPREF9973_RS0112910 or HMPREF9973_RS0112905

43. Isohexadecanoyl-lipoteichoic acid synthesis n=24 linked glucose substituted
   Isohexadecanoyllipoteichoic acid (n=24), linked, unsubstituted + 24 UDPglucose ⇌ 24 H+ + Isohexadecanoyllipoteichoic acid (n=24), linked, glucose substituted + 24 UDP  (cytosol)
   Genes: HMPREF9973_RS04520 or HMPREF9973_RS02840 or HMPREF9973_RS01860 or HMPREF9973_RS05295

44. Isohexadecanoyl-lipoteichoic acid synthesis n=24 unlinked D-alanine substituted
   24 D-alanine + 24 ATP + Isohexadecanoyllipoteichoic acid (n=24), linked, unsubstituted → 24 AMP + 24 H2O + Isohexadecanoyllipoteichoic acid (n=24), linked, D-alanine substituted + 24 Diphosphate  (cytosol)
   Genes: HMPREF9973_RS08900

45. isohexadecanoyl-lipoteichoic acid synthesis (n=24), linked, N-acetylglucosamine substituted, EC 2.7.8.-
   Isohexadecanoyllipoteichoic acid (n=24), linked, unsubstituted + 24 UDP-N-acetyl-alpha-D-glucosamine(2-) ⇌ 24 H+ + Isohexadecanoyllipoteichoic acid (n=24), linked, N-acetyl-D-glucosamine + 24 UDP  (cytosol)
   Genes: HMPREF9973_RS09025

46. Myristoyl-UDP-glucosyltransferase monoglucosyl
   1,2-Diacyl-sn-glycerol (ditetradecanoyl, n-C14:0) + UDPglucose ⇌ H+ + Monoglucosyl-1,2 dimyristoylglycerol + UDP  (cytosol)
   Genes: HMPREF9973_RS04005

47. Myristoyl-UDP-glucosyltransferase diglucosyl
   Monoglucosyl-1,2 dimyristoylglycerol + UDPglucose ⇌ Diglucosyl-1,2 dimyristoylglycerol + H+ + UDP  (cytosol)
   Genes: HMPREF9973_RS04005

48. myristoyl-lipoteichoic acid synthesis (n=24), linked, unsubstituted, EC 2.7.8.12
   24 CDPglycerol + Diglucosyl-1,2 dimyristoylglycerol ⇌ 24 CMP + 24 H+ + Myristoyllipoteichoic acid (n=24), linked, unsubstituted  (cytosol)
   Genes: HMPREF9973_RS0112910 or HMPREF9973_RS0112905

49. Myristoyl-lipoteichoic acid synthesis n=24 linked glucose substituted
   Myristoyllipoteichoic acid (n=24), linked, unsubstituted + 24 UDPglucose ⇌ 24 H+ + Myristoyllipoteichoic acid (n=24), linked, glucose substituted + 24 UDP  (cytosol)
   Genes: HMPREF9973_RS05295 or HMPREF9973_RS01860 or HMPREF9973_RS02840 or HMPREF9973_RS04520

50. Myristoyl-lipoteichoic acid synthesis n=24 unlinked D-alanine substituted
   24 D-alanine + 24 ATP + Myristoyllipoteichoic acid (n=24), linked, unsubstituted → 24 AMP + 24 H2O + Myristoyllipoteichoic acid (n=24), linked, D-alanine substituted + 24 Diphosphate  (cytosol)
   Genes: HMPREF9973_RS08900

51. myristoyl-lipoteichoic acid synthesis (n=24), linked, N-acetylglucosamine substituted, EC 2.7.8.-
   Myristoyllipoteichoic acid (n=24), linked, unsubstituted + 24 UDP-N-acetyl-alpha-D-glucosamine(2-) ⇌ 24 H+ + Myristoyllipoteichoic acid (n=24), linked, N-acetyl-D-glucosamine + 24 UDP  (cytosol)
   Genes: HMPREF9973_RS09025

52. phosphoglucosamine mutase, EC 5.4.2.10
   D-Glucosamine 1-phosphate ⇌ D-Glucosamine 6-phosphate  (cytosol)
   Genes: 979221.3.1501_3.peg or 979221.3.1847_3.peg

53. Palmitoyl-UDP-glucosyltransferase monoglucosyl
   1,2-Diacyl-sn-glycerol (dihexadecanoyl, n-C16:0) + UDPglucose ⇌ H+ + Monoglucosyl-1,2 dipalmitoylglycerol + UDP  (cytosol)
   Genes: HMPREF9973_RS04005

54. Palmitoyl-UDP-glucosyltransferase diglucosyl
   Monoglucosyl-1,2 dipalmitoylglycerol + UDPglucose ⇌ Diglucosyl-1,2 dipalmitoylglycerol + H+ + UDP  (cytosol)
   Genes: HMPREF9973_RS04005

55. palmitoyl-lipoteichoic acid synthesis (n=24), linked, unsubstituted, EC 2.7.8.12
   24 CDPglycerol + Diglucosyl-1,2 dipalmitoylglycerol ⇌ 24 CMP + 24 H+ + Palmitoyllipoteichoic acid (n=24), linked, unsubstituted  (cytosol)
   Genes: HMPREF9973_RS0112905 or HMPREF9973_RS0112910

56. Palmitoyl-lipoteichoic acid synthesis n=24 linked glucose substituted
   Palmitoyllipoteichoic acid (n=24), linked, unsubstituted + 24 UDPglucose ⇌ 24 H+ + Palmitoyllipoteichoic acid (n=24), linked, glucose substituted + 24 UDP  (cytosol)
   Genes: HMPREF9973_RS02840 or HMPREF9973_RS04520 or HMPREF9973_RS05295 or HMPREF9973_RS01860

57. Palmitoyl-lipoteichoic acid synthesis n=24 unlinked D-alanine substituted
   24 D-alanine + 24 ATP + Palmitoyllipoteichoic acid (n=24), linked, unsubstituted → 24 AMP + 24 H2O + Palmitoyllipoteichoic acid (n=24), linked, D-alanine substituted + 24 Diphosphate  (cytosol)
   Genes: HMPREF9973_RS08900

58. palmitoyl-lipoteichoic acid synthesis (n=24), linked, N-acetylglucosamine substituted, EC 2.7.8.-
   Palmitoyllipoteichoic acid (n=24), linked, unsubstituted + 24 UDP-N-acetyl-alpha-D-glucosamine(2-) ⇌ 24 H+ + Palmitoyllipoteichoic acid (n=24), linked, N-acetyl-D-glucosamine + 24 UDP  (cytosol)
   Genes: HMPREF9973_RS09025

59. Stearoyl-glycerol-3-phosphate O-acyltransferase
   Glycerol 3-phosphate + Stearoyl-CoA (n-C18:0CoA) → 1-octadecanoyl-sn-glycerol 3-phosphate + CoA  (cytosol)
   Genes: plsY or (HMPREF9973_RS11295 and HMPREF9973_RS11025)

60. Stearoyl-UDP-glucosyltransferase monoglucosyl
   1,2-Diacyl-sn-glycerol (dioctadecanoyl, n-C18:0) + UDPglucose → H+ + Monoglucosyl-1,2 distearoylglycerol + UDP  (cytosol)
   Genes: HMPREF9973_RS04005

61. Stearoyl-UDP-glucosyltransferase diglucosyl
   Monoglucosyl-1,2 distearoylglycerol + UDPglucose → Diglucosyl-1,2 distearoylglycerol + H+ + UDP  (cytosol)
   Genes: HMPREF9973_RS04005

62. stearoyl-lipoteichoic acid synthesis (n=24), linked, unsubstituted, EC 2.7.8.12
   24 CDPglycerol + Diglucosyl-1,2 distearoylglycerol ⇌ 24 CMP + 24 H+ + Stearoyllipoteichoic acid (n=24), linked, unsubstituted  (cytosol)
   Genes: HMPREF9973_RS0112905 or HMPREF9973_RS0112910

63. Stearoyl-lipoteichoic acsd synthesis n=24 linked glucose substituted
   Stearoyllipoteichoic acid (n=24), linked, unsubstituted + 24 UDPglucose ⇌ 24 H+ + Stearoyllipoteichoic acid (n=24), linked, glucose substituted + 24 UDP  (cytosol)
   Genes: HMPREF9973_RS04520 or HMPREF9973_RS02840 or HMPREF9973_RS01860 or HMPREF9973_RS05295

64. Stearoyl-lipoteichoic acid synthesis n=24 unlinked D-alanine substituted
   24 D-alanine + 24 ATP + Stearoyllipoteichoic acid (n=24), linked, unsubstituted → 24 AMP + 24 H2O + 24 Diphosphate + Stearoyllipoteichoic acid (n=24), linked, D-alanine substituted  (cytosol)
   Genes: HMPREF9973_RS08900

65. stearoyl-lipoteichoic acid synthesis (n=24), linked, N-acetylglucosamine substituted, EC 2.7.8.-
   Stearoyllipoteichoic acid (n=24), linked, unsubstituted + 24 UDP-N-acetyl-alpha-D-glucosamine(2-) ⇌ 24 H+ + Stearoyllipoteichoic acid (n=24), linked, N-acetyl-D-glucosamine + 24 UDP  (cytosol)
   Genes: HMPREF9973_RS09025

66. Tetradecanoyl-CoA(myristoyl)-glycerol-3-phosphate O-acyltransferase
   Glycerol 3-phosphate + Tetradecanoyl-CoA (n-C14:0CoA) ⇌ 1-tetradecanoyl-sn-glycerol 3-phosphate + CoA  (cytosol)
   Genes: plsY or (HMPREF9973_RS11295 and HMPREF9973_RS11025)

67. anteisopentadecanoyl-lipoteichoic acid synthesis (n=24), linked, unsubstituted, EC 2.7.8.12
   24 CDPglycerol + Diglucosyl-1,2 dianteisopentadecanoylglycerol ⇌ Anteisopentadecanoyllipoteichoic acid (n=24), linked, unsubstituted + 24 CMP + 24 H+  (cytosol)
   Genes: HMPREF9973_RS0112905 or HMPREF9973_RS0112910

68. Anteisopentadecanoyl-lipoteichoic acid synthesis n=24 linked glucose substituted
   Anteisopentadecanoyllipoteichoic acid (n=24), linked, unsubstituted + 24 UDPglucose ⇌ Anteisopentadecanoyllipoteichoic acid (n=24), linked, glucose substituted + 24 H+ + 24 UDP  (cytosol)
   Genes: HMPREF9973_RS02840 or HMPREF9973_RS04520 or HMPREF9973_RS05295 or HMPREF9973_RS01860

69. Anteisopentadecanoyl-lipoteichoic acid synthesis n=24 unlinked D-alanine substituted
   Anteisopentadecanoyllipoteichoic acid (n=24), linked, unsubstituted + 24 D-alanine + 24 ATP → Anteisopentadecanoyllipoteichoic acid (n=24), linked, D-alanine substituted + 24 AMP + 24 H2O + 24 Diphosphate  (cytosol)
   Genes: HMPREF9973_RS08900

70. anteisopentadecanoyl-lipoteichoic acid synthesis (n=24), linked, N-acetylglucosamine substituted, EC 2.7.8.-
   Anteisopentadecanoyllipoteichoic acid (n=24), linked, unsubstituted + 24 UDP-N-acetyl-alpha-D-glucosamine(2-) ⇌ Anteisopentadecanoyllipoteichoic acid (n=24), linked, N-acetyl-D-glucosamine + 24 H+ + 24 UDP  (cytosol)
   Genes: HMPREF9973_RS09025

71. anteisoheptadecanoyl-lipoteichoic acid synthesis (n=24), linked, unsubstituted, EC 2.7.8.12
   24 CDPglycerol + Diglucosyl-1,2 dianteisoheptadecanoylglycerol ⇌ Anteisoheptadecanoyllipoteichoic acid (n=24), linked, unsubstituted + 24 CMP + 24 H+  (cytosol)
   Genes: HMPREF9973_RS0112910 or HMPREF9973_RS0112905

72. Anteisoheptadecanoyl-lipoteichoic acid synthesis n=24 linked glucose substituted
   Anteisoheptadecanoyllipoteichoic acid (n=24), linked, unsubstituted + 24 UDPglucose ⇌ Anteisoheptadecanoyllipoteichoic acid (n=24), linked, glucose substituted + 24 H+ + 24 UDP  (cytosol)
   Genes: HMPREF9973_RS01860 or HMPREF9973_RS05295 or HMPREF9973_RS04520 or HMPREF9973_RS02840

73. Anteisoheptadecanoyl-lipoteichoic acid synthesis n=24 unlinked D-alanine substituted
   Anteisoheptadecanoyllipoteichoic acid (n=24), linked, unsubstituted + 24 D-alanine + 24 ATP → Anteisoheptadecanoyllipoteichoic acid (n=24), linked, D-alanine substituted + 24 AMP + 24 H2O + 24 Diphosphate  (cytosol)
   Genes: HMPREF9973_RS08900

74. anteisoheptadecanoyl-lipoteichoic acid synthesis (n=24), linked, N-acetylglucosamine substituted, EC 2.7.8.-
   Anteisoheptadecanoyllipoteichoic acid (n=24), linked, unsubstituted + 24 UDP-N-acetyl-alpha-D-glucosamine(2-) ⇌ Anteisoheptadecanoyllipoteichoic acid (n=24), linked, N-acetyl-D-glucosamine + 24 H+ + 24 UDP  (cytosol)
   Genes: HMPREF9973_RS09025

75. UDP-N-acetylenolpyruvoylglucosamine reductase, EC 1.1.1.158
   H+ + NADPH + UDP-N-acetyl-3-O-(1-carboxyvinyl)-D-glucosamine → NADP+ + UDP-N-acetylmuramate  (cytosol)
   Genes: HMPREF9973_RS03645 or murB

76. UDP-N-acetylmuramoyl-L-alanine synthetase, EC 6.3.2.8
   L-alanine + ATP + UDP-N-acetylmuramate → ADP + H+ + phosphate + UDP-N-acetylmuramoyl-L-alanine  (cytosol)
   Genes: HMPREF9973_RS08145 or WP_002457090.1

77. UDP-N-acetylmuramoyl-L-alanyl-D-glutamate synthetase, EC 6.3.2.9
   ATP + D-Glutamate + UDP-N-acetylmuramoyl-L-alanine → ADP + H+ + phosphate + UDP-N-acetylmuramoyl-L-alanyl-D-glutamate  (cytosol)
   Genes: HMPREF9973_RS06240 or WP_002469570.1

78. UDP-N-acetylmuramoyl-L-alanyl-D-glutamate:L-lysine ligase
   ATP + L-lysine + UDP-N-acetylmuramoyl-L-alanyl-D-glutamate ⇌ ADP + H+ + phosphate + UDP-N-acetylmuramoyl-L-alanyl-alpha-D-glutamyl-L-lysine  (cytosol)
   Genes: EQW00_RS06500 or HMPREF9973_RS12450

79. UDP-N-acetylmuramoyl-L-alanyl-D-glutamyl-meso-2,6-diaminopimelate synthetase, EC 6.3.2.13
   meso-2,6-Diaminoheptanedioate + ATP + UDP-N-acetylmuramoyl-L-alanyl-D-glutamate → ADP + H+ + phosphate + UDP-N-acetylmuramoyl-L-alanyl-D-gamma-glutamyl-meso-2,6-diaminopimelate  (cytosol)

80. UDP-N-acetylmuramoyl-L-alanyl-D-glutamyl-meso-2,6-diaminopimeloyl-D-alanyl-D-alanine synthetase, EC 6.3.2.15
   D-Alanyl-D-alanine + ATP + UDP-N-acetylmuramoyl-L-alanyl-D-gamma-glutamyl-meso-2,6-diaminopimelate → ADP + H+ + phosphate + UDP-N-acetylmuramoyl-L-alanyl-D-glutamyl-meso-2,6-diaminopimeloyl-D-alanyl-D-alanine  (cytosol)
   Genes: EQW00_RS04300

81. Undecaprenyl diphosphate synthase, EC 2.5.1.31
   Farnesyl diphosphate + 8 Isopentenyl diphosphate → 8 Diphosphate + Undecaprenyl diphosphate  (cytosol)
   Genes: HMPREF9973_RS11445

82. URFGTT, EC 2.1.1.-
   2-Octaprenyl-6-methoxy-1,4-benzoquinone + S-Adenosyl-L-methionine → 2-Octaprenyl-3-methyl-6-methoxy-1,4-benzoquinone + S-Adenosyl-L-homocysteine + H+  (cytosol)
   Genes: 979221.3.113_13.peg

Genes: HMPREF9973_RS09025, HMPREF9973_RS08885, HMPREF9973_RS08900, dltC, HMPREF9973_RS08895, HMPREF9973_RS08890, EQW00_RS06500, HMPREF9973_RS12450, HMPREF9973_RS06245, WP_002446226.1, HMPREF9973_RS0112905, HMPREF9973_RS0112910, HMPREF9973_RS06590, WP_002440416.1, HMPREF9973_RS12265, 979221.3.2234_5_4.peg, HMPREF9973_RS11680, plsY, HMPREF9973_RS11025, HMPREF9973_RS11295, HMPREF9973_RS04005, HMPREF9973_RS03100, HMPREF9973_RS08175, 979221.3.1501_3.peg, 979221.3.1847_3.peg, HMPREF9973_RS02840, HMPREF9973_RS04520, HMPREF9973_RS05295, HMPREF9973_RS01860, HMPREF9973_RS00930, HMPREF9973_RS05565, HMPREF9973_RS06600, HMPREF9973_RS06595, HMPREF9973_RS05570, HMPREF9973_RS02930, WP_002467698.1, HMPREF9973_RS02565, HMPREF9973_RS06240, WP_002469570.1, HMPREF9973_RS08145, WP_002457090.1, HMPREF9973_RS03645, murB, EQW00_RS10365, HMPREF9973_RS08775, HMPREF9973_RS11445, EQW00_RS04300, 979221.3.113_13.peg